Chlamydia trachomatis D/UW-3/CX SEED model (ModelSEED/ProjectNotebooks): MLST
Organism: Chlamydia trachomatis
3 reactions and 2 genes.

1. ATP:(d)GMP phosphotransferase (rxn00239), EC 2.7.4.8
   ATP + GMP ⇌ ADP + GDP  (cytosol)
   Genes: peg.30

2. D-Glyceraldehyde-3-phosphate ketol-isomerase (rxn00747), EC 5.3.1.1
   Glyceraldehyde3-phosphate ⇌ Glycerone-phosphate  (cytosol)
   Genes: peg.333

3. ATP:(d)GMP phosphotransferase (rxn01509), EC 2.7.4.8
   ATP + dGMP ⇌ ADP + dGDP  (cytosol)
   Genes: peg.30